Pyrimidine metabolism in Bifidobacterium scardovii JCM 12489 = DSM 13734
Subsystem of KBase model GCF_001042635.1, a genome-scale metabolic model of Bifidobacterium scardovii JCM 12489 = DSM 13734. It holds 21 reactions and 21 genes.
The model file names no subsystems; reactions are grouped by the subsystem or pathway that their identifiers have in BiGG, VMH, KEGG or MetaCyc, so a group may be only a fragment of its pathway.

1. Orotidine-5'-phosphate:diphosphate phospho-alpha-D-ribosyl-transferase, EC 2.4.2.10
   PRPP + Orotate → PPi + H+ + Orotidylic acid  (cytosol)
   Genes: pyrE [BBSC_RS06290]
   KEGG R01870

2. orotidine-5'-phosphate carboxy-lyase (UMP-forming), EC 4.1.1.23
   H+ + Orotidylic acid → CO2 + UMP  (cytosol)
   Genes: pyrF [BBSC_RS06275]
   KEGG R00965

3. (S)-Dihydroorotate amidohydrolase, EC 3.5.2.3
   H2O + S-Dihydroorotate ⇌ H+ + N-Carbamoyl-L-aspartate  (cytosol)
   Genes: BBSC_RS06270
   KEGG R01993

4. uracil hydro-lyase (adding D-ribose 5-phosphate;pseudouridine-5'-phosphate-forming), EC 3.2.-.-, 4.2.1.70
   Uracil + ribose-5-phosphate → H2O + Pseudouridine 5'-phosphate  (cytosol)
   Genes: (BBSC_RS02705 and truA [BBSC_RS02595]) or BBSC_RS07110
   KEGG R01055

5. UMP:diphosphate phospho-alpha-D-ribosyltransferase, EC 2.4.2.9
   Uracil + PRPP → PPi + H+ + UMP  (cytosol)
   Genes: upp [BBSC_RS11650]
   KEGG R00966

6. hydrogen-carbonate:L-glutamine amido-ligase (ADP-forming, carbamate-phosphorylating), EC 6.3.5.5
   H2O + 2 ATP + L-Glutamine + H2CO3 → 2 ADP + Phosphate + L-Glutamate + 2 H+ + Carbamoylphosphate  (cytosol)
   Genes: carB [BBSC_RS04015] and carA [BBSC_RS04010]
   KEGG R00575

7. Carbamoyl-phosphate:L-aspartate carbamoyltransferase, EC 2.1.3.2
   L-Aspartate + Carbamoylphosphate → Phosphate + H+ + N-Carbamoyl-L-aspartate  (cytosol)
   Genes: pyrB [BBSC_RS06260] or BBSC_RS06265
   KEGG R01397

8. CTP diphosphohydrolase (diphosphate-forming), EC 3.6.1.-, 3.6.1.65, 3.6.1.8
   PPi + CMP + 2 H+ → H2O + CTP  (cytosol)
   KEGG R00515

9. 2'-Deoxyuridine 5'-triphosphate:oxydized-thioredoxin 2'-oxidoreductase, EC 1.17.4.2
   CTP + trdrd → H2O + dCTP + trdox  (cytosol)
   Genes: nrdD [BBSC_RS09985]
   KEGG R02022

10. dCTP aminohydrolase, EC 3.5.4.13
   H2O + H+ + dCTP → NH3 + dUTP  (cytosol)
   Genes: dcd [BBSC_RS12435]
   KEGG R02325

11. dUTP nucleotidohydrolase, EC 3.6.1.19, 3.6.1.23
   H2O + dUTP → PPi + 2 H+ + dUMP  (cytosol)
   Genes: dut [BBSC_RS08220]
   KEGG R02100

12. 5,10-Methylenetetrahydrofolate:dUMP C-methyltransferase, EC 2.1.1.45
   5-10-Methylenetetrahydrofolate + dUMP → dTMP + Dihydrofolate  (cytosol)
   Genes: BBSC_RS02935
   KEGG R02101

13. ATP:dTMP phosphotransferase, EC 2.7.4.12, 2.7.4.13, 2.7.4.9
   ATP + H+ + dTMP ⇌ ADP + dTDP  (cytosol)
   Genes: tmk [BBSC_RS11305]
   KEGG R02094

14. NADPH:oxidized-thioredoxin oxidoreductase, EC 1.6.4.5, 1.8.1.9
   NADPH + H+ + trdox ⇌ NADP + trdrd  (cytosol)
   Genes: trxB [BBSC_RS12615]
   KEGG R02016

15. 2'-Deoxyuridine 5'-triphosphate:oxydized-thioredoxin 2'-oxidoreductase, EC 1.17.4.2
   UTP + trdrd → H2O + dUTP + trdox  (cytosol)
   Genes: nrdD [BBSC_RS09985]
   KEGG R02023

16. 2'-Deoxycytidine diphosphate:oxidized-thioredoxin 2'-oxidoreductase, EC 1.17.4.1
   CDP + trdrd → H2O + dCDP + trdox  (cytosol)
   Genes: nrdE [BBSC_RS00985] and nrdF [BBSC_RS00980] and nrdF [BBSC_RS02105] and nrdI [BBSC_RS00990]
   KEGG R02024

17. 2'-Deoxyuridine 5'-diphosphate:oxidized-thioredoxin 2'-oxidoreductase, EC 1.17.4.1
   UDP + trdrd → H2O + dUDP + trdox  (cytosol)
   Genes: nrdE [BBSC_RS00985] and nrdF [BBSC_RS02105] and nrdF [BBSC_RS00980] and nrdI [BBSC_RS00990]
   KEGG R02018

18. UTP:ammonia ligase(ADP-forming), EC 6.3.4.2
   ATP + NH3 + UTP ⇌ ADP + Phosphate + CTP + 2 H+  (cytosol)
   Genes: pyrG [BBSC_RS05905]
   KEGG R00571

19. CTP aminohydrolase, EC 3.5.4.13
   H2O + CTP + H+ → NH3 + UTP  (cytosol)
   Genes: dcd [BBSC_RS12435]
   KEGG R00568

20. UTP:L-glutamine amido-ligase (ADP-forming), EC 6.3.4.2
   H2O + ATP + L-Glutamine + UTP → ADP + Phosphate + L-Glutamate + CTP + 2 H+  (cytosol)
   Genes: pyrG [BBSC_RS05905]
   KEGG R00573

21. ATP:UDP phosphotransferase, EC 2.7.4.6
   ATP + UDP → ADP + UTP  (cytosol)
   KEGG R00156

Genes: nrdD, pyrF, pyrE, BBSC_RS06270, BBSC_RS02705, truA, BBSC_RS07110, upp, pyrG, pyrB, BBSC_RS06265, dcd, carB, carA, nrdE, nrdF, nrdI, dut, tmk, trxB, BBSC_RS02935